Propanoate metabolism in an organism or community that the file does not name
Subsystem of S41_minglc_871_04-11-2021 (andreas-wagner-uzh/community-assembly-2022), a genome-scale metabolic model of an organism or community that the file does not name. It holds 6 reactions.
The model file names no subsystems; reactions are grouped by the subsystem or pathway that their identifiers have in BiGG, VMH, KEGG or MetaCyc, so a group may be only a fragment of its pathway.

reaction | equation | compartment | EC | gene rule | PMID
R02376: Propane-1,2-diol hydro-lyase | 1,2-Propanediol => H2O + Propanal | cytosol | - | - | -
R04919: rxn03368 | NADP + 3-Hydroxypropanoyl-CoA <=> NADPH + H+ + 3-Oxopropionyl-CoA | cytosol | - | - | -
R02531: Lactaldehyde:NAD+ 1-oxidoreductase | NADH + H+ + mthgxl => NAD + Lactaldehyde | cytosol | - | - | -
R00997: 1-Aminocyclopropane-1-carboxylate endolyase (deaminating) | H2O + 1-Aminocyclopropane-1-carboxylate <=> NH3 + 2-Oxobutyrate | cytosol | - | - | -
R02764: (S)-Methylmalonyl-CoA hydrolase | CoA + Methylmalonate => H2O + mmcoa-S | cytosol | - | - | -
R00740: 3-Oxopropanoate:NADP+ oxidoreductase (decarboxylating, | NADP + CoA + 3-Oxopropanoate <=> NADPH + H+ + Malonyl-CoA | cytosol | - | - | -